One subsystem of AGORA2 Streptococcus mutans 4SM1, a genome-scale metabolic model of Streptococcus mutans 4SM1, version 2.01: 149 reactions and 105 genes.

1. 4-aminobenzoic acid transport via proton symport
   4-Aminobenzoate [extracellular space] + proton [extracellular space] -> 4-Aminobenzoate [cytosol] + proton [cytosol]

2. Acetaldehyde Reversible Transport
   Acetaldehyde [extracellular space] <-> Acetaldehyde [cytosol]

3. N-acetylglucosamine transport via proton symport irreversible
   N-acetyl-D-glucosamine [extracellular space] + proton [extracellular space] -> N-acetyl-D-glucosamine [cytosol] + proton [cytosol]

4. N-Acetyl-D-glucosamine transport via PEP:Pyr PTS, EC 2.7.1.69
   N-acetyl-D-glucosamine [extracellular space] + Phosphoenolpyruvate [cytosol] -> N-acetyl-D-glucosamine 6-phosphate(2-) [cytosol] + Pyruvate [cytosol]
   Genes: unknown genes and SMU22_RS00215

5. R acetoin diffusion
   (R)-Acetoin [extracellular space] <-> (R)-Acetoin [cytosol]

6. acetate transporter
   Acetate [extracellular space] <-> Acetate [cytosol]

7. adenine transport in via proton symport
   Adenine [extracellular space] + proton [extracellular space] -> Adenine [cytosol] + proton [cytosol]

8. Adenosylcobalamin transport via ABC system
   Adenosylcobalamin [extracellular space] + ATP [cytosol] + Water [cytosol] -> Adenosylcobalamin [cytosol] + ADP [cytosol] + proton [cytosol] + hydrogenphosphate [cytosol]
   Genes: 857150.3.1173_58.peg

9. L-alanyl-L-aspartate transport via ABC system
   L-alanyl-L-aspartate [extracellular space] + ATP [cytosol] + Water [cytosol] -> ADP [cytosol] + L-alanyl-L-aspartate [cytosol] + proton [cytosol] + hydrogenphosphate [cytosol]
   Genes: SMU22_RS06705 or SMU22_RS06715 or SMU22_RS06710 or SMU22_RS06725

10. L-alanyl-L-glutamine transport via ABC system
   L-alanyl-L-glutamine [extracellular space] + ATP [cytosol] + Water [cytosol] -> ADP [cytosol] + L-alanyl-L-glutamine [cytosol] + proton [cytosol] + hydrogenphosphate [cytosol]
   Genes: SMU22_RS06705 or SMU22_RS06715 or SMU22_RS06710 or SMU22_RS06725

11. L-alanyl-L-glutamate transport via ABC system
   L-alanyl-L-glutamate [extracellular space] + ATP [cytosol] + Water [cytosol] -> ADP [cytosol] + L-alanyl-L-glutamate [cytosol] + proton [cytosol] + hydrogenphosphate [cytosol]
   Genes: SMU22_RS06705 or SMU22_RS06715 or SMU22_RS06710 or SMU22_RS06725

12. L-alanylglycine transport via ABC system
   L-alanylglycine [extracellular space] + ATP [cytosol] + Water [cytosol] -> ADP [cytosol] + L-alanylglycine [cytosol] + proton [cytosol] + hydrogenphosphate [cytosol]
   Genes: SMU22_RS06705 or SMU22_RS06715 or SMU22_RS06710 or SMU22_RS06725

13. L-alanyl-L-histidine transport via ABC system
   L-alanyl-L-histidine [extracellular space] + ATP [cytosol] + Water [cytosol] -> ADP [cytosol] + L-alanyl-L-histidine [cytosol] + proton [cytosol] + hydrogenphosphate [cytosol]
   Genes: SMU22_RS06705 or SMU22_RS06715 or SMU22_RS06710 or SMU22_RS06725

14. L-alanyl-L-leucine transport via ABC system
   L-alanyl-L-leucine [extracellular space] + ATP [cytosol] + Water [cytosol] -> ADP [cytosol] + L-alanyl-L-leucine [cytosol] + proton [cytosol] + hydrogenphosphate [cytosol]
   Genes: SMU22_RS06705 or SMU22_RS06715 or SMU22_RS06710 or SMU22_RS06725

15. L-alanyl-L-threonine transport via ABC system
   L-alanyl-L-threonine [extracellular space] + ATP [cytosol] + Water [cytosol] -> ADP [cytosol] + L-alanyl-L-threonine [cytosol] + proton [cytosol] + hydrogenphosphate [cytosol]
   Genes: SMU22_RS06705 or SMU22_RS06715 or SMU22_RS06710 or SMU22_RS06725

16. L-Alanine Reversible Transport via Proton Symport
   L-alanine [extracellular space] + proton [extracellular space] <-> L-alanine [cytosol] + proton [cytosol]

17. arbutin transport via PEP:Pyr PTS
   Arbutin [extracellular space] + Phosphoenolpyruvate [cytosol] -> Arbutin 6-phosphate [cytosol] + Pyruvate [cytosol]
   Genes: SMU22_RS00215 and SMU22_RS06285 and SMU22_RS06285 and unknown gene and SMU22_RS06285

18. L-arabinose transport via ABC system, EC 3.6.3.17
   L-arabinose [extracellular space] + ATP [cytosol] + Water [cytosol] -> ADP [cytosol] + L-arabinose [cytosol] + proton [cytosol] + hydrogenphosphate [cytosol]
   Genes: (SMU22_RS06990 and SMU22_RS06985 and SMU22_RS06980) or (SMU22_RS00375 or SMU22_RS06970)

19. L-arginine transport via ABC system, EC 3.6.3.21
   L-arginine [extracellular space] + ATP [cytosol] + Water [cytosol] -> ADP [cytosol] + L-arginine [cytosol] + proton [cytosol] + hydrogenphosphate [cytosol]
   Genes: 857150.3.518_30.peg

20. arsenobetaine transport in via ABC system
   Arsenobetaine [extracellular space] + ATP [cytosol] + Water [cytosol] -> ADP [cytosol] + Arsenobetaine [cytosol] + proton [cytosol] + hydrogenphosphate [cytosol]
   Genes: SMU22_RS07905 and SMU22_RS07905 and SMU22_RS07910

21. L-aspartate reversible transport via proton symport
   L-aspartate [extracellular space] + proton [extracellular space] <-> L-aspartate [cytosol] + proton [cytosol]

22. butanesulfonate transport via ABC system
   ATP [cytosol] + butanesulfonate [extracellular space] + Water [cytosol] -> ADP [cytosol] + butanesulfonate [cytosol] + proton [cytosol] + hydrogenphosphate [cytosol]
   Genes: unknown genes and SMU22_RS03950

23. Benzamide transport via proton symport
   Benzamide [extracellular space] + proton [extracellular space] <-> Benzamide [cytosol] + proton [cytosol]

24. beta-glucuronidase reaction product export Benzoate
   benzoate [cytosol] -> benzoate [extracellular space]

25. Calcium transport via proton antiport, irreversible
   calcium(2+) [extracellular space] + proton [cytosol] -> calcium(2+) [cytosol] + proton [extracellular space]

26. cadmium transport out via ABC system, EC 3.6.3.3, 3.6.3.46
   ATP [cytosol] + Cadmium [cytosol] + Water [cytosol] -> ADP [cytosol] + Cadmium [extracellular space] + proton [cytosol] + hydrogenphosphate [cytosol]
   Genes: SMU22_RS05805

27. Cellobiose transport via ATP transporter
   ATP [cytosol] + cellobiose [extracellular space] + Water [cytosol] -> ADP [cytosol] + cellobiose [cytosol] + proton [cytosol] + hydrogenphosphate [cytosol]

28. L-cysteinylglycine transport via ABC system
   ATP [cytosol] + L-cysteinylglycine [extracellular space] + Water [cytosol] -> ADP [cytosol] + L-cysteinylglycine [cytosol] + proton [cytosol] + hydrogenphosphate [cytosol]
   Genes: SMU22_RS06705 or SMU22_RS06715 or SMU22_RS06710 or SMU22_RS06725

29. choline transport via ABC system
   ATP [cytosol] + Choline [extracellular space] + Water [cytosol] -> ADP [cytosol] + Choline [cytosol] + proton [cytosol] + hydrogenphosphate [cytosol]
   Genes: SMU22_RS01520 and SMU22_RS01535 and SMU22_RS01530 and SMU22_RS01525

30. Choline ABC transport
   ATP [cytosol] + Choline sulfate [extracellular space] + Water [cytosol] -> ADP [cytosol] + Choline sulfate [cytosol] + proton [cytosol] + hydrogenphosphate [cytosol]
   Genes: SMU22_RS01530 and SMU22_RS01525 and SMU22_RS01520 and SMU22_RS01535

31. citrate transport in via proton symport
   Citrate [extracellular space] + proton [extracellular space] -> Citrate [cytosol] + proton [cytosol]
   Genes: I6L88_RS04290 [WP_002263232.1]

32. CO2 Transporter via Diffusion
   Carbon dioxide [extracellular space] <-> Carbon dioxide [cytosol]

33. cobalt transport in/out via permease (no H+)
   Co2+ [cytosol] <-> Co2+ [extracellular space]
   Genes: SMU22_RS02105

34. L-carnitine transport via ABC system
   ATP [cytosol] + L-Carnitine [extracellular space] + Water [cytosol] -> ADP [cytosol] + L-Carnitine [cytosol] + proton [cytosol] + hydrogenphosphate [cytosol]
   Genes: SMU22_RS01520 and SMU22_RS01535 and SMU22_RS01530 and SMU22_RS01525

35. Crotono-betaine ABC transport
   ATP [cytosol] + crotonobetaine [extracellular space] + Water [cytosol] -> ADP [cytosol] + crotonobetaine [cytosol] + proton [cytosol] + hydrogenphosphate [cytosol]
   Genes: SMU22_RS07910 and SMU22_RS07905 and SMU22_RS07905

36. L-cysteine transport via ABC system, EC 3.6.3.21
   ATP [cytosol] + L-cysteine [extracellular space] + Water [cytosol] -> ADP [cytosol] + L-cysteine [cytosol] + proton [cytosol] + hydrogenphosphate [cytosol]
   Genes: 857150.3.369_19.peg or 857150.3.838_19.peg or 857150.3.839_20.peg

37. diacetyl transport out via proton antiport
   Diacetyl [cytosol] + proton [extracellular space] -> Diacetyl [extracellular space] + proton [cytosol]

38. Gemcitabine (2,2-difluorodeoxycytidine) Purine nucleoside ABC transporter
   ATP [cytosol] + Gemcitabine [extracellular space] + Water [cytosol] -> ADP [cytosol] + Gemcitabine [cytosol] + proton [cytosol] + hydrogenphosphate [cytosol]
   Genes: 857150.3.453_22.peg or 857150.3.454_23.peg or 857150.3.455_24.peg or 857150.3.456_25.peg

39. 2,2-Difluorodeoxyuridine export
   2,2-Difluorodeoxyuridine [cytosol] -> 2,2-Difluorodeoxyuridine [extracellular space]
   Genes: 857150.3.453_22.peg or 857150.3.454_23.peg or 857150.3.455_24.peg or 857150.3.456_25.peg

40. ethanesulfonate transport via ABC system
   ATP [cytosol] + ethanesulfonate [extracellular space] + Water [cytosol] -> ADP [cytosol] + ethanesulfonate [cytosol] + proton [cytosol] + hydrogenphosphate [cytosol]
   Genes: SMU22_RS03950 and unknown genes

41. ethanol reversible transport via proton symport
   Ethanol [extracellular space] + proton [extracellular space] <-> Ethanol [cytosol] + proton [cytosol]

42. iron (II) transport via ABC system
   ATP [cytosol] + Fe2+ [extracellular space] + Water [cytosol] -> ADP [cytosol] + Fe2+ [cytosol] + proton [cytosol] + hydrogenphosphate [cytosol]
   Genes: SMU22_RS01650

43. iron (III) transport via ABC system, EC 3.6.3.30
   ATP [cytosol] + Fe3+ [extracellular space] + Water [cytosol] -> ADP [cytosol] + Fe3+ [cytosol] + proton [cytosol] + hydrogenphosphate [cytosol]

44. Ferrichrome transport via ABC module
   ATP [cytosol] + Ferrichrome [extracellular space] + Water [cytosol] -> ADP [cytosol] + Ferrichrome [cytosol] + proton [cytosol] + hydrogenphosphate [cytosol]
   Genes: unknown gene and SMU22_RS00490 and unknown genes

45. iron (III) dicitrate transport via ABC system
   ATP [cytosol] + 2 Citrate [extracellular space] + Fe3+ [extracellular space] + Water [cytosol] -> ADP [cytosol] + 2 Citrate [cytosol] + Fe3+ [cytosol] + proton [cytosol] + hydrogenphosphate [cytosol]
   Genes: SMU22_RS00485

46. formate transport via diffusion
   Formate [extracellular space] <-> Formate [cytosol]

47. D-fructose transport via PEP:Pyr PTS
   D-Fructose [extracellular space] + Phosphoenolpyruvate [cytosol] -> D-Fructose 1-phosphate [cytosol] + Pyruvate [cytosol]
   Genes: unknown gene and SMU22_RS03755 and SMU22_RS03755 and SMU22_RS03755 and SMU22_RS00215

48. Transport of D-Fructose via Uniport
   D-Fructose [extracellular space] <-> D-Fructose [cytosol]

49. Galactitol transport via PEP:Pyr PTS
   galactitol [extracellular space] + Phosphoenolpyruvate [cytosol] -> Galactitol 1-phosphate [cytosol] + Pyruvate [cytosol]
   Genes: unknown gene and SMU22_RS00215 and unknown genes

50. D-galactose transport via ABC system, EC 3.6.3.17
   ATP [cytosol] + D-Galactose [extracellular space] + Water [cytosol] -> ADP [cytosol] + D-Galactose [cytosol] + proton [cytosol] + hydrogenphosphate [cytosol]

51. D-glucosamine transport via PEP:Pyr PTS
   D-Glucosamine [extracellular space] + Phosphoenolpyruvate [cytosol] -> D-Glucosamine 6-phosphate [cytosol] + Pyruvate [cytosol]
   Genes: unknown gene and SMU22_RS00215

52. gbbtn[c] ABC transport
   ATP [cytosol] + gamma-butyrobetaine [extracellular space] + Water [cytosol] -> ADP [cytosol] + gamma-butyrobetaine [cytosol] + proton [cytosol] + hydrogenphosphate [cytosol]
   Genes: SMU22_RS07905 and SMU22_RS07910 and SMU22_RS07905

53. D-glucose transport via ABC system, EC 3.6.3.17
   ATP [cytosol] + D-glucose [extracellular space] + Water [cytosol] -> ADP [cytosol] + D-glucose [cytosol] + proton [cytosol] + hydrogenphosphate [cytosol]
   Genes: (SMU22_RS06980 and SMU22_RS06990 and SMU22_RS06985) or (SMU22_RS00375 or SMU22_RS06970)

54. D-glucose transport via PEP:Pyr PTS
   D-glucose [extracellular space] + Phosphoenolpyruvate [cytosol] -> D-Glucose 6-phosphate [cytosol] + Pyruvate [cytosol]
   Genes: unknown genes and SMU22_RS00215 and unknown gene) or (SMU22_RS05755 and SMU22_RS05755)

55. L-glutamine transport via ABC system, EC 3.6.3.21
   ATP [cytosol] + L-glutamine [extracellular space] + Water [cytosol] -> ADP [cytosol] + L-glutamine [cytosol] + proton [cytosol] + hydrogenphosphate [cytosol]
   Genes: 857150.3.1572_24.peg or 857150.3.579_25.peg

56. L-glutamate transport via proton symport, reversible
   L-glutamate [extracellular space] + proton [extracellular space] <-> L-glutamate [cytosol] + proton [cytosol]

57. Glycyl-L-asparagine transport via ABC system
   ATP [cytosol] + Glycyl-L-asparagine [extracellular space] + Water [cytosol] -> ADP [cytosol] + Glycyl-L-asparagine [cytosol] + proton [cytosol] + hydrogenphosphate [cytosol]
   Genes: SMU22_RS06705 or SMU22_RS06715 or SMU22_RS06710 or SMU22_RS06725

58. Glycyl-L-aspartate transport via ABC system
   ATP [cytosol] + Glycyl-L-aspartate [extracellular space] + Water [cytosol] -> ADP [cytosol] + Glycyl-L-aspartate [cytosol] + proton [cytosol] + hydrogenphosphate [cytosol]
   Genes: SMU22_RS06705 or SMU22_RS06715 or SMU22_RS06710 or SMU22_RS06725

59. Glycine betaine transport via ABC system
   ATP [cytosol] + glycine betaine [extracellular space] + Water [cytosol] -> ADP [cytosol] + glycine betaine [cytosol] + proton [cytosol] + hydrogenphosphate [cytosol]
   Genes: (SMU22_RS07905 and SMU22_RS07910 and SMU22_RS07905) or SMU22_RS08075 or SMU22_RS08070 or SMU22_RS07910

60. Gly-Cys ABC transporter
   ATP [cytosol] + Gly-Cys [extracellular space] + Water [cytosol] -> ADP [cytosol] + Gly-Cys [cytosol] + proton [cytosol] + hydrogenphosphate [cytosol]
   Genes: SMU22_RS06705 or SMU22_RS06715 or SMU22_RS06710 or SMU22_RS06725

61. Glycyl-L-glutamine transport via ABC system
   ATP [cytosol] + Glycyl-L-glutamine [extracellular space] + Water [cytosol] -> ADP [cytosol] + Glycyl-L-glutamine [cytosol] + proton [cytosol] + hydrogenphosphate [cytosol]
   Genes: SMU22_RS06705 or SMU22_RS06715 or SMU22_RS06710 or SMU22_RS06725

62. Glycyl-L-glutamate transport via ABC system
   ATP [cytosol] + Glycyl-L-glutamate [extracellular space] + Water [cytosol] -> ADP [cytosol] + Glycyl-L-glutamate [cytosol] + proton [cytosol] + hydrogenphosphate [cytosol]
   Genes: SMU22_RS06705 or SMU22_RS06715 or SMU22_RS06710 or SMU22_RS06725

63. Transport of Glycylleucine by the Apical Pept1 Amino Acid Transporters
   Glycylleucine [extracellular space] + proton [extracellular space] -> Glycylleucine [cytosol] + proton [cytosol]
   Genes: SMU22_RS06705 or SMU22_RS06715 or SMU22_RS06710 or SMU22_RS06725

64. Glycyl-L-methionine transport via ABC system
   ATP [cytosol] + Glycyl-L-methionine [extracellular space] + Water [cytosol] -> ADP [cytosol] + Glycyl-L-methionine [cytosol] + proton [cytosol] + hydrogenphosphate [cytosol]
   Genes: SMU22_RS06705 or SMU22_RS06715 or SMU22_RS06710 or SMU22_RS06725

65. Glycyl-L-phenylalanine transport via ABC system
   ATP [cytosol] + Glycylphenylalanine [extracellular space] + Water [cytosol] -> ADP [cytosol] + Glycylphenylalanine [cytosol] + proton [cytosol] + hydrogenphosphate [cytosol]
   Genes: SMU22_RS06705 or SMU22_RS06715 or SMU22_RS06710 or SMU22_RS06725

66. Glycyl-L-proline transport via ABC system
   ATP [cytosol] + Glycylproline [extracellular space] + Water [cytosol] -> ADP [cytosol] + Glycylproline [cytosol] + proton [cytosol] + hydrogenphosphate [cytosol]
   Genes: SMU22_RS06705 or SMU22_RS06715 or SMU22_RS06710 or SMU22_RS06725

67. Glycyl-L-tyrosine transport via ABC system
   ATP [cytosol] + Glycyl-L-tyrosine [extracellular space] + Water [cytosol] -> ADP [cytosol] + Glycyl-L-tyrosine [cytosol] + proton [cytosol] + hydrogenphosphate [cytosol]
   Genes: SMU22_RS06705 or SMU22_RS06715 or SMU22_RS06710 or SMU22_RS06725

68. guanine transport in via proton symport
   Guanine [extracellular space] + proton [extracellular space] -> Guanine [cytosol] + proton [cytosol]

69. H2O Transport via Diffusion
   Water [extracellular space] <-> Water [cytosol]

70. Heme transport via ABC system, EC 3.6.3.41
   ATP [cytosol] + Water [cytosol] + Protoheme [extracellular space] -> ADP [cytosol] + proton [cytosol] + Protoheme [cytosol] + hydrogenphosphate [cytosol]

71. hexanesulfonate transport via ABC system
   ATP [cytosol] + Water [cytosol] + hexanesulfonate [extracellular space] -> ADP [cytosol] + proton [cytosol] + hexanesulfonate [cytosol] + hydrogenphosphate [cytosol]
   Genes: SMU22_RS03950 and unknown genes

72. Mercury (Hg+2) ABC transporter
   ATP [cytosol] + Water [cytosol] + Hg2+ [cytosol] -> ADP [cytosol] + proton [cytosol] + Hg2+ [extracellular space] + hydrogenphosphate [cytosol]
   Genes: SMU22_RS05805

73. Transport of L-Histidine by Y+ Transporter
   L-histidine [cytosol] <-> L-histidine [extracellular space]
   Genes: 857150.3.872_16.peg

74. Hydroxymethylpyrimidine transport via ABC
   4-Amino-5-hydroxymethyl-2-methylpyrimidine [extracellular space] + ATP [cytosol] + Water [cytosol] -> 4-Amino-5-hydroxymethyl-2-methylpyrimidine [cytosol] + ADP [cytosol] + proton [cytosol] + hydrogenphosphate [cytosol]
   Genes: 857150.3.1664.peg

75. L-isoleucine transport via ABC system
   ATP [cytosol] + Water [cytosol] + L-isoleucine [extracellular space] -> ADP [cytosol] + proton [cytosol] + L-isoleucine [cytosol] + hydrogenphosphate [cytosol]
   Genes: 857150.3.134_24.peg or 857150.3.135_25.peg or 857150.3.136_26.peg or 857150.3.137_23.peg or 857150.3.138_22.peg

76. Inulin import through ABC transport system
   ATP [cytosol] + Water [cytosol] + Chicory inulin [extracellular space] -> ADP [cytosol] + proton [cytosol] + Chicory inulin [cytosol] + hydrogenphosphate [cytosol]

77. isethionate transport via ABC system
   ATP [cytosol] + Water [cytosol] + Isethionic acid [extracellular space] -> ADP [cytosol] + proton [cytosol] + Isethionic acid [cytosol] + hydrogenphosphate [cytosol]
   Genes: SMU22_RS03950 and unknown genes

78. Lactose transport via PEP:Pyr PTS, EC 2.8.3.1
   Lactose [extracellular space] + Phosphoenolpyruvate [cytosol] -> Lactose 6-phosphate [cytosol] + Pyruvate [cytosol]
   Genes: SMU22_RS04875 or SMU22_RS04870 or SMU22_RS04875

79. L-cysteate transport via ABC system
   L-cysteate(1-) [extracellular space] + ATP [cytosol] + Water [cytosol] -> L-cysteate(1-) [cytosol] + ADP [cytosol] + proton [cytosol] + hydrogenphosphate [cytosol]
   Genes: unknown genes and SMU22_RS03950

80. L-leucine transport via ABC system
   ATP [cytosol] + Water [cytosol] + L-leucine [extracellular space] -> ADP [cytosol] + proton [cytosol] + L-leucine [cytosol] + hydrogenphosphate [cytosol]
   Genes: 857150.3.134_24.peg or 857150.3.135_25.peg or 857150.3.136_26.peg or 857150.3.137_23.peg or 857150.3.138_22.peg

81. L-lysine reversible transport via proton symport
   proton [extracellular space] + L-lysine [extracellular space] <-> proton [cytosol] + L-lysine [cytosol]
   Genes: 857150.3.517_28.peg

82. L-Lactate Reversible Transport via Proton Symport
   proton [extracellular space] + L-lactate [extracellular space] <-> proton [cytosol] + L-lactate [cytosol]

83. maltohexaose transport via ABC system
   ATP [cytosol] + Water [cytosol] + Maltohexaose [extracellular space] -> ADP [cytosol] + proton [cytosol] + Maltohexaose [cytosol] + hydrogenphosphate [cytosol]
   Genes: SMU22_RS00365 or SMU22_RS00370 or SMU22_RS00360

84. Maltotriose transport via ABC system, EC 3.6.3
   ATP [cytosol] + Water [cytosol] + maltotriose [extracellular space] -> ADP [cytosol] + proton [cytosol] + maltotriose [cytosol] + hydrogenphosphate [cytosol]
   Genes: SMU22_RS00370 and SMU22_RS00360 and SMU22_RS00365 and unknown gene

85. maltose transport via ABC system, EC 3.6.3.19
   ATP [cytosol] + Water [cytosol] + Maltose [extracellular space] -> ADP [cytosol] + proton [cytosol] + Maltose [cytosol] + hydrogenphosphate [cytosol]
   Genes: (SMU22_RS06980 and SMU22_RS06985 and SMU22_RS06990) or (SMU22_RS00375 or SMU22_RS06970) or (SMU22_RS00370 and SMU22_RS00360 and SMU22_RS00365)

86. maltose transport via PEP:Pyr PTS
   Maltose [extracellular space] + Phosphoenolpyruvate [cytosol] -> Maltose 6-phosphate [cytosol] + Pyruvate [cytosol]
   Genes: unknown gene and SMU22_RS05755 and SMU22_RS00215 and SMU22_RS05755

87. mannotriose transport via ABC transporter
   ATP [cytosol] + Water [cytosol] + mannotriose (beta-1,4) [extracellular space] -> ADP [cytosol] + proton [cytosol] + mannotriose (beta-1,4) [cytosol] + hydrogenphosphate [cytosol]

88. mannose transport via ABC transporter
   ATP [cytosol] + Water [cytosol] + D-Mannose [extracellular space] -> ADP [cytosol] + proton [cytosol] + D-Mannose [cytosol] + hydrogenphosphate [cytosol]

89. D-mannose transport via PEP:Pyr PTS
   D-Mannose [extracellular space] + Phosphoenolpyruvate [cytosol] -> D-Mannose 6-phosphate [cytosol] + Pyruvate [cytosol]
   Genes: SMU22_RS07690 or (SMU22_RS00215 and SMU22_RS07700 and SMU22_RS07695 and unknown gene and SMU22_RS07700)

90. melibiose transport via ABC system (import)
   ATP [cytosol] + Water [cytosol] + Melibiose [extracellular space] -> ADP [cytosol] + proton [cytosol] + Melibiose [cytosol] + hydrogenphosphate [cytosol]

91. L-methionyl-L-alanine transport via ABC system
   ATP [cytosol] + Water [cytosol] + L-methionyl-L-alanine [extracellular space] -> ADP [cytosol] + proton [cytosol] + L-methionyl-L-alanine [cytosol] + hydrogenphosphate [cytosol]
   Genes: SMU22_RS06705 or SMU22_RS06715 or SMU22_RS06710 or SMU22_RS06725

92. D-methionine transport via ABC system
   ATP [cytosol] + Water [cytosol] + D-Methionine [extracellular space] -> ADP [cytosol] + proton [cytosol] + D-Methionine [cytosol] + hydrogenphosphate [cytosol]
   Genes: SMU22_RS07530 and unknown gene and SMU22_RS07515

93. L-methionine S-oxide transport via ABC system
   ATP [cytosol] + Water [cytosol] + L-Methionine Sulfoxide [extracellular space] -> ADP [cytosol] + proton [cytosol] + L-Methionine Sulfoxide [cytosol] + hydrogenphosphate [cytosol]
   Genes: SMU22_RS07530 and unknown gene and SMU22_RS07515

94. L-methionine R-oxide transport via ABC system
   ATP [cytosol] + Water [cytosol] + L-methionine-R-sulfoxide [extracellular space] -> ADP [cytosol] + proton [cytosol] + L-methionine-R-sulfoxide [cytosol] + hydrogenphosphate [cytosol]
   Genes: SMU22_RS07515 and unknown gene and SMU22_RS07530

95. L-methionine transport via ABC system
   ATP [cytosol] + Water [cytosol] + L-methionine [extracellular space] -> ADP [cytosol] + proton [cytosol] + L-methionine [cytosol] + hydrogenphosphate [cytosol]
   Genes: 857150.3.360_28.peg or 857150.3.361_27.peg or 857150.3.362_26.peg or 857150.3.366_23.peg or 857150.3.368_25.peg

96. mannitol transport via PEP:Pyr PTS
   D-Mannitol [extracellular space] + Phosphoenolpyruvate [cytosol] -> D-Mannitol 1-phosphate [cytosol] + Pyruvate [cytosol]
   Genes: SMU22_RS00215 and SMU22_RS07375 and SMU22_RS07375 and SMU22_RS07365 and unknown gene

97. manganese transport via ABC system, EC 3.6.3.35
   ATP [cytosol] + Water [cytosol] + Mn2+ [extracellular space] -> ADP [cytosol] + proton [cytosol] + Mn2+ [cytosol] + hydrogenphosphate [cytosol]
   Genes: SMU22_RS05835 and SMU22_RS05840 and SMU22_RS05845 and unknown gene

98. manganese transport in via proton symport
   proton [extracellular space] + Mn2+ [extracellular space] -> proton [cytosol] + Mn2+ [cytosol]
   Genes: SMU22_RS01890

99. MOPS transport via ABC system
   ATP [cytosol] + Water [cytosol] + 3-(n-Morpholino)Propanesulfonic Acid [extracellular space] -> ADP [cytosol] + proton [cytosol] + 3-(n-Morpholino)Propanesulfonic Acid [cytosol] + hydrogenphosphate [cytosol]
   Genes: SMU22_RS03950 and unknown genes

100. methanesulfonate transport via ABC system (periplasm)
   ATP [cytosol] + Water [cytosol] + methanesulfonate [extracellular space] -> ADP [cytosol] + proton [cytosol] + methanesulfonate [cytosol] + hydrogenphosphate [cytosol]
   Genes: unknown genes and SMU22_RS03950

101. Nicotinic acid transport in via ABC transporter
   ATP [cytosol] + Water [cytosol] + Nicotinate [extracellular space] -> ADP [cytosol] + proton [cytosol] + Nicotinate [cytosol] + hydrogenphosphate [cytosol]
   Genes: 857150.3.1374.peg

102. Nicotinamide transport by proton symport reversible
   proton [cytosol] + Nicotinamide [cytosol] <-> proton [extracellular space] + Nicotinamide [extracellular space]

103. Transport of Ammonium ion, EC 3.2.1.18
   Ammonium [extracellular space] <-> Ammonium [cytosol]

104. NMN permease
   NMN [extracellular space] -> NMN [cytosol]
   Genes: 857150.3.590_8.peg

105. O2 transport in via diffusion
   O2 [extracellular space] -> O2 [cytosol]

106. Lead (Pb+2) ABC transporter
   ATP [cytosol] + Water [cytosol] + Lead [cytosol] -> ADP [cytosol] + proton [cytosol] + Lead [extracellular space] + hydrogenphosphate [cytosol]
   Genes: SMU22_RS05805

107. pimelate transport via diffusion, reversible
   Pimelate [extracellular space] <-> Pimelate [cytosol]

108. phosphate transport via ABC system, EC 3.6.3.27
   ATP [cytosol] + Water [cytosol] + hydrogenphosphate [extracellular space] -> ADP [cytosol] + proton [cytosol] + 2 hydrogenphosphate [cytosol]
   Genes: SMU22_RS07170 and SMU22_RS07165 and (SMU22_RS07155 or SMU22_RS07150) and SMU22_RS07160

109. Pantothenate transport via ECF transporter
   ATP [cytosol] + Water [cytosol] + (R)-Pantothenate [extracellular space] -> ADP [cytosol] + proton [cytosol] + hydrogenphosphate [cytosol] + (R)-Pantothenate [cytosol]

110. L-proline transport via ABC system
   ATP [cytosol] + Water [cytosol] + L-proline [extracellular space] -> ADP [cytosol] + proton [cytosol] + hydrogenphosphate [cytosol] + L-proline [cytosol]
   Genes: SMU22_RS08075 or SMU22_RS08070

111. Putrescine-ABC transport, EC 3.6.3.31
   ATP [cytosol] + Water [cytosol] + Putrescine [extracellular space] -> ADP [cytosol] + proton [cytosol] + hydrogenphosphate [cytosol] + Putrescine [cytosol]
   Genes: SMU22_RS06310 and SMU22_RS06300 and unknown gene and SMU22_RS06295 and unknown gene and SMU22_RS06305 and unknown gene

112. Pyridoxamine transport via ECF transporter
   ATP [cytosol] + Water [cytosol] + Pyridoxamine [extracellular space] -> ADP [cytosol] + proton [cytosol] + hydrogenphosphate [cytosol] + Pyridoxamine [cytosol]

113. Pyridoxine transport via ECF transporter
   ATP [cytosol] + Water [cytosol] + Pyridoxine [extracellular space] -> ADP [cytosol] + proton [cytosol] + hydrogenphosphate [cytosol] + Pyridoxine [cytosol]
   Genes: 857150.3.599_17.peg

114. raffinose transport via ABC system (import)
   ATP [cytosol] + Water [cytosol] + Raffinose [extracellular space] -> ADP [cytosol] + proton [cytosol] + hydrogenphosphate [cytosol] + Raffinose [cytosol]

115. riboflavin transport in via proton symport reversible
   proton [extracellular space] + Riboflavin [extracellular space] <-> proton [cytosol] + Riboflavin [cytosol]
   Genes: SMU22_RS08470

116. Riboflavin Transport (ATP Dependent)
   ATP [cytosol] + Water [cytosol] + Riboflavin [extracellular space] -> ADP [cytosol] + proton [cytosol] + hydrogenphosphate [cytosol] + Riboflavin [cytosol]
   Genes: 857150.3.168.peg

117. salicin transport via PEP:Pyr PTS
   Phosphoenolpyruvate [cytosol] + Salicin [extracellular space] -> Pyruvate [cytosol] + Salicin 6-phosphate [cytosol]
   Genes: unknown gene and SMU22_RS06285 and SMU22_RS00215 and SMU22_RS06285 and SMU22_RS06285

118. D sorbitol transport via PEPPyr PTS
   Phosphoenolpyruvate [cytosol] + D-glucitol [extracellular space] -> Pyruvate [cytosol] + D-Sorbitol 6-phosphate [cytosol]
   Genes: SMU22_RS00215 and SMU22_RS06640 and unknown gene and SMU22_RS06645 and SMU22_RS06635

119. D sorbitol transport in via proton symport
   proton [extracellular space] + D-glucitol [extracellular space] <-> proton [cytosol] + D-glucitol [cytosol]

120. L-serine reversible transport via proton symport
   proton [extracellular space] + L-serine [extracellular space] <-> proton [cytosol] + L-serine [cytosol]

121. sulfate transport in via proton symport
   proton [extracellular space] + sulfate [extracellular space] <-> proton [cytosol] + sulfate [cytosol]

122. spermidine transport via ABC system, EC 3.6.3.31
   ATP [cytosol] + Water [cytosol] + Spermidine [extracellular space] -> ADP [cytosol] + proton [cytosol] + hydrogenphosphate [cytosol] + Spermidine [cytosol]
   Genes: unknown genes and SMU22_RS06295 and SMU22_RS06305 and SMU22_RS06310 and SMU22_RS06300 and unknown gene

123. stachyose transport via ABC system (import)
   ATP [cytosol] + Water [cytosol] + Stachyose [extracellular space] -> ADP [cytosol] + proton [cytosol] + hydrogenphosphate [cytosol] + Stachyose [cytosol]

124. Succinate transport via diffusion
   Succinate [cytosol] <-> Succinate [extracellular space]

125. sucrose transport via PEP:Pyr PTS, EC 2.7.1.69
   Phosphoenolpyruvate [cytosol] + Sucrose [extracellular space] -> Pyruvate [cytosol] + Sucrose 6-phosphate [cytosol]
   Genes: SMU22_RS02155 and unknown gene and SMU22_RS02155 and SMU22_RS00215

126. sulfoacetate transport via ABC system
   ATP [cytosol] + Water [cytosol] + sulfoacetate [extracellular space] -> ADP [cytosol] + proton [cytosol] + hydrogenphosphate [cytosol] + sulfoacetate [cytosol]
   Genes: unknown genes and SMU22_RS03950

127. taurine transport via ABC system, EC 3.6.3.36
   ATP [cytosol] + Water [cytosol] + Taurine [extracellular space] -> ADP [cytosol] + proton [cytosol] + hydrogenphosphate [cytosol] + Taurine [cytosol]
   Genes: unknown genes and SMU22_RS03950

128. thiamine transport via ABC system
   ATP [cytosol] + Water [cytosol] + Thiamin [extracellular space] -> ADP [cytosol] + proton [cytosol] + hydrogenphosphate [cytosol] + Thiamin [cytosol]
   Genes: 857150.3.1175.peg

129. L-threonine reversible transport via proton symport
   proton [extracellular space] + L-threonine [extracellular space] <-> proton [cytosol] + L-threonine [cytosol]

130. trehalose transport via PEP:Pyr PTS, EC 2.7.1.69
   Phosphoenolpyruvate [cytosol] + Trehalose [extracellular space] -> Pyruvate [cytosol] + alpha,alpha-Trehalose 6-phosphate [cytosol]
   Genes: SMU22_RS00215 and SMU22_RS05725 and SMU22_RS05725 and unknown gene

131. uracil transport in via proton symport reversible
   proton [extracellular space] + uracil [extracellular space] <-> proton [cytosol] + uracil [cytosol]
   Genes: SMU22_RS03825 or I6L88_RS04970 [WP_002266247.1]

132. L-valine transport via ABC system
   ATP [cytosol] + Water [cytosol] + L-valine [extracellular space] -> ADP [cytosol] + proton [cytosol] + hydrogenphosphate [cytosol] + L-valine [cytosol]
   Genes: 857150.3.134_24.peg or 857150.3.135_25.peg or 857150.3.136_26.peg or 857150.3.137_23.peg or 857150.3.138_22.peg

133. D-xylitol transport via ABC system
   ATP [cytosol] + Water [cytosol] + xylitol [extracellular space] -> ADP [cytosol] + proton [cytosol] + hydrogenphosphate [cytosol] + xylitol [cytosol]

134. zinc transport via ABC system, EC 3.6.3.5
   ATP [cytosol] + Water [cytosol] + Zinc [extracellular space] -> ADP [cytosol] + proton [cytosol] + hydrogenphosphate [cytosol] + Zinc [cytosol]
   Genes: (SMU22_RS05340 or SMU22_RS02925) and unknown gene and SMU22_RS02920

135. Major Facilitator(MFS) TCDB:2.A.1.14.6
   Chloride [extracellular space] <-> Chloride [cytosol]
   Genes: SMU22_RS08405 or SMU22_RS08400

136. 7-Aminoclonazepam transport, reversible, hypothetical reaction
   7-Aminoclonazepam [extracellular space] <-> 7-Aminoclonazepam [cytosol]

137. 7-Amino Nitrozepam transport, reversible, hypothetical reaction
   7-Amino Nitrozepam [extracellular space] <-> 7-Amino Nitrozepam [cytosol]

138. Chloramphenicol transport, reversible, hypothetical reaction
   Chloramphenicol [extracellular space] <-> Chloramphenicol [cytosol]

139. Clonazepam transport, reversible, hypothetical reaction
   Clonazepam [extracellular space] <-> Clonazepam [cytosol]

140. Nitrosochloramphenicol transport, reversible, hypothetical reaction
   Nitrosochloramphenicol [extracellular space] <-> Nitrosochloramphenicol [cytosol]

141. Nitrazepam transport, reversible, hypothetical reaction
   Nitrazepam, Benzalin, Neozepam [extracellular space] <-> Nitrazepam, Benzalin, Neozepam [cytosol]

142. Copper transport via ABC system, EC 3.6.3.4
   ATP [cytosol] + Cu2+ [extracellular space] + Water [cytosol] -> ADP [cytosol] + Cu2+ [cytosol] + proton [cytosol] + hydrogenphosphate [cytosol]
   Genes: SMU22_RS05805 or SMU22_RS05360

143. Copper export via ATPase, EC 3.6.3, 3.6.3.4
   ATP [cytosol] + Cu2+ [cytosol] + Water [cytosol] -> ADP [cytosol] + Cu2+ [extracellular space] + proton [cytosol] + hydrogenphosphate [cytosol]
   Genes: SMU22_RS05360 or SMU22_RS05805

144. Folate Transport by ABCa11
   ATP [cytosol] + Folate [cytosol] + Water [cytosol] -> ADP [cytosol] + Folate [extracellular space] + proton [cytosol] + hydrogenphosphate [cytosol]
   Genes: 857150.3.1143_25.peg or 857150.3.1621_26.peg or 857150.3.1622_27.peg or 857150.3.1623_27.peg

145. Folate transport via ECF transporter
   ATP [cytosol] + Folate [extracellular space] + Water [cytosol] -> ADP [cytosol] + Folate [cytosol] + proton [cytosol] + hydrogenphosphate [cytosol]

146. potassium transport via uniport reversible (facilitated diffusion)
   potassium [extracellular space] <-> potassium [cytosol]

147. potassium proton antiporter irreversible
   proton [extracellular space] + potassium [cytosol] -> proton [cytosol] + potassium [extracellular space]
   Genes: SMU22_RS04660 or (SMU22_RS09100 or SMU22_RS09095 or SMU22_RS04655)

148. magnesium transport via ABC system, EC 3.6.3.2
   ATP [cytosol] + Water [cytosol] + magnesium [extracellular space] -> ADP [cytosol] + proton [cytosol] + magnesium [cytosol] + hydrogenphosphate [cytosol]

149. magnesium transport in/out via permease (no H+)
   magnesium [cytosol] <-> magnesium [extracellular space]
   Genes: I6L88_RS00540 [WP_002262667.1] or SMU22_RS02105

Subsystem: Transport, extracellular